Reactions with no subsystem in an organism or community that the file does not name
Subsystem of bin_41 (hariszaf/microbetag), a genome-scale metabolic model of an organism or community that the file does not name. It holds 253 reactions and 15 genes.

reaction | equation | compartment | EC | gene rule | PMID
Aryl alcohol dehydrogenase | NADH + Phenylacetaldehyde <=> NAD+ + Phenylethyl alcohol | cytosol | - | bin_41_peg_1398 | -
Phosphoadenylyl selenate reductase  thioredoxin | 3'-Phosphoadenylylselenate + Reduced thioredoxin => 2 H+ + Adenosine 3',5'-bisphosphate + Selenite + Oxidized thioredoxin | cytosol | - | bin_41_peg_6916 | -
Anthranilate synthase (NH3) | Chorismate + Ammonia => Anthranilate + H2O + Pyruvate | cytosol | - | bin_41_peg_4477 | -
Pyruvate acetaldehydetransferase (decarboxylating) | 2 H+ + Pyruvate + Thiamine diphosphate => 2-(alpha-Hydroxyethyl)thiamine diphosphate + CO2 | cytosol | - | bin_41_peg_3218 | -
2-aceto-2-hydroxybutanoate synthase | 2-(alpha-Hydroxyethyl)thiamine diphosphate + 2-Oxobutanoate => (S)-2-Aceto-2-hydroxybutanoate + H+ + Thiamine diphosphate | cytosol | - | bin_41_peg_3218 | -
Biomass reaction | 0.000223 10-Formyltetrahydrofolate + 0.513689 L-Alanine + 0.000223 S-Adenosyl-L-methionine + 0.295792 L-Arginine + 0.241055 L-Asparagine + 0.241055 L-Aspartate + 54.1248 ATP + 0.005205 Calcium + 0.005205 Chloride + 0.000576 CoA + 0.0001 Co2+ + 0.133508 CTP + 0.000709 Copper + 0.09158 L-Cysteine + 0.026166 DATP + 0.027017 DCTP + 0.027017 DGTP + 0.026166 DTTP + 0.000223 FAD + 0.006715 Fe2+ + 0.007808 Iron (Fe3+) + 0.26316 L-Glutamine + 0.26316 L-Glutamate + 0.612638 Glycine + 0.215096 GTP + 48.6015 H2O + 0.094738 L-Histidine + 0.290529 L-Isoleucine + 0.195193 Potassium + 0.450531 L-Leucine + 0.343161 L-Lysine + 0.153686 L-Methionine + 0.008675 Magnesium + 0.000223 5,10-Methylenetetrahydrofolate + 0.000691 Manganese + 0.0001 Menaquinol 8 + 0.001831 NAD+ + 0.000447 NADP+ + 0.185265 L-Phenylalanine + 0.221055 L-Proline + 0.000223 Pyridoxal 5'-phosphate + 0.000223 Riboflavin C17H20N4O6 + 0.215792 L-Serine + 0.004338 Sulfate + 0.000223 5,6,7,8-Tetrahydrofolate + 0.000223 Thiamine diphosphate + 0.253687 L-Threonine + 0.056843 L-Tryptophan + 0.137896 L-Tyrosine + 0.1 Undecaprenyl-diphospho-N-acetylmuramoyl-(N-acetylglucosamine)-L-ala-D-glu-meso-2,6-diaminopimeloyl-D-ala-D-ala + 0.144104 UTP + 0.423162 L-Valine + 0.000341 Zinc => 53.95 ADP + 53.95 H+ + 53.9457 Phosphate + 0.773903 Diphosphate | cytosol | - | - | -
Acetolactate synthase | 2-(alpha-Hydroxyethyl)thiamine diphosphate + Pyruvate => (S)-2-Acetolactate + H+ + Thiamine diphosphate | cytosol | - | bin_41_peg_3218 | -
Arginine deiminase | L-Arginine + H2O => L-Citrulline + H+ + Ammonia | cytosol | - | bin_41_peg_7121 | -
L-asparaginase | L-Asparagine + H2O => L-Aspartate + H+ + Ammonia | cytosol | - | bin_41_peg_7293 | -
L-aspartate oxidase (deaminating; oxaloacetate) | L-Aspartate + H2O + O2 => Hydrogen peroxide + H+ + Ammonia + Oxaloacetate | cytosol | - | bin_41_peg_2024 | -
CTP synthase (NH3) | ATP + Ammonia + UTP => ADP + CTP + H+ + Phosphate | cytosol | - | bin_41_peg_2158 | -
Dihydromonapterin reductase | Dihydromonapterin + H+ + NADH => NAD+ + Tetrahydromonapterin | cytosol | - | - | -
Glutamine synthetase | ATP + L-Glutamate + Ammonia => ADP + L-Glutamine + Phosphate | cytosol | - | bin_41_peg_5680 | -
Carboxylic acid dissociation | H+ + Bicarbonate <=> Carbonic acid | cytosol | - | none (spontaneous) | -
2--hydroxyphenylacetate hydroxylase | 2-Hydroxyphenylacetate + H+ + NADH + O2 => H2O + Homogentisate + NAD+ | cytosol | - | - | -
2C-methyl-D-erythritol 2,4 cyclodiphosphate dehydratase (FRDX) | 2-C-methyl-D-erythritol 2,4-cyclodiphosphate + 2 Reduced ferredoxin + H+ => 2 Oxidized ferredoxin + 1-hydroxy-2-methyl-2-(E)-butenyl 4-diphosphate + H2O | cytosol | - | - | -
MTAM_1 | 5-Formyltetrahydrofolate + H+ <=> H2O + 5,10-Methenyltetrahydrofolate | cytosol | - | - | -
Naphthoate synthase a | H+ + O-Succinylbenzoyl-CoA => 1,4-Dihydroxy-2-naphthoyl-CoA + H2O | cytosol | - | bin_41_peg_7001 | -
Naphthoate synthase b | 1,4-Dihydroxy-2-naphthoyl-CoA + H2O => CoA + 1,4-Dihydroxy-2-naphthoate + H+ | cytosol | - | - | -
Tryptophan synthase | C'-(3-Indolyl)-glycerol 3-phosphate => Glyceraldehyde 3-phosphate + Indole | cytosol | - | bin_41_peg_1439 | -
Tryptophan synthase | Indole + L-Serine <=> H2O + L-Tryptophan | cytosol | - | bin_41_peg_1439 | -
Urease | H2O + Urea => CO2 + 2 Ammonia | cytosol | - | bin_41_peg_2424 and bin_41_peg_2425 and bin_41_peg_2426 and bin_41_peg_2427 | -
2,3-diaminopropionate exchange | 2,3-diaminopropionate <=> | extracellular space | - | - | -
2 5 diketo D gluconate exchange | 2,5-diketo-D-gluconate <=> | extracellular space | - | - | -
N  2 methyl 3 5 dinitrophenyl  4 methyl 3 5 dinitroaniline exchange | N 2 methyl 3 5 dinitrophenyl 4 methyl 3 5 dinitroaniline <=> | extracellular space | - | - | -
2 Phosphoglycolate exchange | 2-Phosphoglycolate <=> | extracellular space | - | - | -
N N bis 3 5 dinitrotolyl  amine exchange | N N bis 3 5 dinitrotolyl amine <=> | extracellular space | - | - | -
3-Methylbutanoic acid exchange | 3-Methylbutanoic acid <=> | extracellular space | - | - | -
4 hydroxyphenylacetate exchange | 4-Hydroxyphenylacetate <=> | extracellular space | - | - | -
Exchange reaction for hydroxy proline | Trans 4 Hydroxy L proline <=> | extracellular space | - | - | -
4 Hydroxypentanoate exchange | 4 Hydroxypentanoate <=> | extracellular space | - | - | -
4 Oxopentanoate exchange | 4 Oxopentanoate <=> | extracellular space | - | - | -
EX_5mdru1p_e | 5-Methylthio-5-deoxy-D-ribulose 1-phosphate <=> | extracellular space | - | - | -
L-alanine-D-glutamate-meso-2,6-diaminoheptanedioate exchange | L-alanine-D-glutamate-meso-2,6-diaminoheptanedioate <=> | extracellular space | - | - | -
L-alanine-L-glutamate exchange | L-alanine-L-glutamate <=> | extracellular space | - | - | -
Alpha L Arabinan exchange | Alpha L Arabinan <=> | extracellular space | - | - | -
L-Cysteate exchange | L-Cysteate <=> | extracellular space | - | - | -
N Carbamoylputrescine exchange | N-Carbamoylputrescine <=> | extracellular space | - | - | -
EX_abg4_e | 4-aminobenzoate-glutamate <=> | extracellular space | - | - | -
L Arabinitol exchange | L Arabinitol <=> | extracellular space | - | - | -
Acetate exchange | Acetate <=> | extracellular space | - | - | -
Acetaldehyde exchange | Acetaldehyde <=> | extracellular space | - | - | -
N-Acetylneuraminate exchange | N-Acetylneuraminate <=> | extracellular space | - | - | -
EX actn R LPAREN e RPAREN | R Acetoin <=> | extracellular space | - | - | -
EX ad LPAREN e RPAREN | Acetamide <=> | extracellular space | - | - | -
Agmatine exchange | Agmatine <=> | extracellular space | - | - | -
Ala L asp L exchange | Ala L asp L <=> | extracellular space | - | - | -
Ala L glu L exchange | Ala L glu L <=> | extracellular space | - | - | -
EX_ala_L_thr__L_e | Ala-L-Thr-L <=> | extracellular space | - | - | -
L-Alanine exchange | L-Alanine <=> | extracellular space | - | - | -
Ala-gln exchange | Ala-Gln <=> | extracellular space | - | - | -
Ala-His exchange | Ala-His <=> | extracellular space | - | - | -
Ala-leu exchange | Ala-Leu <=> | extracellular space | - | - | -
L-alanylglycine exchange | L-alanylglycine <=> | extracellular space | - | - | -
L alaninylhistidine exchange | L alaninylhistidine <=> | extracellular space | - | - | -
L alaninylleucine exchange | L alaninylleucine <=> | extracellular space | - | - | -
L alaninylthreonine exchange | L alaninylthreonine <=> | extracellular space | - | - | -
L alaninyltryptophan exchange | L alaninyltryptophan <=> | extracellular space | - | - | -
N-Acetyl-D-glucosamine(anhydrous)N-Acetylmuramic acid exchange | N-Acetyl-D-glucosamine(anhydrous)N-Acetylmuramic acid <=> | extracellular space | - | - | -
L-Arabinose exchange | L-Arabinose <=> | extracellular space | - | - | -
L-Arginine exchange | L-Arginine <=> | extracellular space | - | - | -
L-Asparagine exchange | L-Asparagine <=> | extracellular space | - | - | -
Arsenite exchange | Arsenite <=> | extracellular space | - | - | -
Arsenate exchange | Arsenate <=> | extracellular space | - | - | -
L-Aspartate exchange | L-Aspartate <=> | extracellular space | - | - | -
Beta alanyl L alanine exchange | Beta alanylL alanine <=> | extracellular space | - | - | -
Beta alanyl beta alanine exchange | Beta alanyl beta alanine <=> | extracellular space | - | - | -
Beta alanyl L glycine exchange | Beta alanylL glycine <=> | extracellular space | - | - | -
Beta alanyl L leucine exchange | Beta alanylL leucine <=> | extracellular space | - | - | -
Beta Alaninamide exchange | Beta Alaninamide <=> | extracellular space | - | - | -
Biotin exchange | Biotin <=> | extracellular space | - | - | -
Butyrate (n-C4:0) exchange | Butyrate (n-C4:0) <=> | extracellular space | - | - | -
Benzoate exchange | Benzoate <=> | extracellular space | - | - | -
Calcium exchange | Calcium <=> | extracellular space | 3.6.3.8 | - | -
Exchange reaction for carnosine | L-Carnosine <=> | extracellular space | - | - | -
Cellobiose exchange | Cellobiose <=> | extracellular space | - | - | -
Cys-Gly exchange | Cys Gly <=> | extracellular space | - | - | -
EX ch4s LPAREN e RPAREN | Methanethiol <=> | extracellular space | - | - | -
Choline exchange | Choline <=> | extracellular space | - | - | -
EX chols LPAREN e RPAREN | Choline sulfate <=> | extracellular space | - | - | -
Chloride exchange | Chloride <=> | extracellular space | - | - | -
CO2 exchange | CO2 <=> | extracellular space | - | - | -
EX co LPAREN e RPAREN | Carbon monoxide <=> | extracellular space | - | - | -
Co2+ exchange | Co2+ <=> | extracellular space | - | - | -
L-Carnitine exchange | L-Carnitine <=> | extracellular space | - | - | -
Cu2+ exchange | Copper <=> | extracellular space | - | - | -
Hydrogen cyanide exchange | Hydrogen cyanide <=> | extracellular space | - | - | -
L-Cysteine exchange | L-Cysteine <=> | extracellular space | - | - | -
EX_d23hb_e | 2,3-dihydroxybenzoate <=> | extracellular space | - | - | -
Decanoate (n-C10:0) exchange | Decanoate (n-C10:0) <=> | extracellular space | - | - | -
Deoxycytidine exchange | Deoxycytidine <=> | extracellular space | - | - | -
Dextrin exchange | Dextrin <=> | extracellular space | - | - | -
Dihydroxyacetone exchange | Dihydroxyacetone <=> | extracellular space | - | - | -
Deoxy D Ribose exchange | Deoxyribose <=> | extracellular space | - | - | -
1-deoxy-D-xylulose Exchange | 1-deoxy-D-xylulose <=> | extracellular space | - | - | -
Enterochelin exchange | Enterochelin <=> | extracellular space | - | - | -
Ethanolamine exchange | Ethanolamine <=> | extracellular space | - | - | -
Fe2+ exchange | Fe2+ <=> | extracellular space | - | - | -
Fe3+ exchange | Iron (Fe3+) <=> | extracellular space | - | - | -
Fe(III)dicitrate exchange | Fe(III)dicitrate <=> | extracellular space | - | - | -
Ferrypyoverdine  P putida KT2440 specific  exchange | Ferrypyoverdine P putida KT2440 specific <=> | extracellular space | - | - | -
Fe-enterobactin exchange | Fe-enterobactin <=> | extracellular space | - | - | -
Exchange of N-Formimidoyl-L-Glutamate | N-Formimidoyl-L-glutamate <=> | extracellular space | - | - | -
EX_fuc_e | L-fuculose <=> | extracellular space | - | - | -
Sn-Glycero-3-phosphocholine exchange | Sn-Glycero-3-phosphocholine <=> | extracellular space | - | - | -
Sn-Glycero-3-phosphoethanolamine exchange | Sn-Glycero-3-phosphoethanolamine <=> | extracellular space | - | - | -
Glycerophosphoserine exchange | Glycerophosphoserine <=> | extracellular space | - | - | -
Beta D-Galactose exchange | Beta D-Galactose <=> | extracellular space | - | - | -
D-Galactose exchange | D-Galactose <=> | extracellular space | - | - | -
Galactomannan(n=4 repeat units mannose, beta-1,4 man) exchange | Galactomannan(n=4 repeat units mannose, alpha-1,4 man) <=> | extracellular space | - | - | -
Galactomannan(n=6 repeat units mannose, beta-1,4 man) exchange | Galactomannan(n=6 repeat units mannose, alpha-1,4 man) <=> | extracellular space | - | - | -
Galactitol exchange | Galactitol <=> | extracellular space | - | - | -
D-Glucose exchange | D-Glucose <=> | extracellular space | - | - | -
EX_glc__aD_e | Alpha D-glucose <=> | extracellular space | - | - | -
Glucomannan (n=4 repeat units, glc beta-1,4 man) exchange | Glucomannan (n=4 repeat units, glc beta-1,4 man) <=> | extracellular space | - | - | -
Glucomannan (n=6 repeat units, glc beta-1,4 man) exchange | Glucomannan (n=6 repeat units, glc beta-1,4 man) <=> | extracellular space | - | - | -
D-Gluconate exchange | D-Gluconate <=> | extracellular space | - | - | -
L-Glutamine exchange | L-Glutamine <=> | extracellular space | - | - | -
L-Glutamate exchange | L-Glutamate <=> | extracellular space | - | - | -
Beta-1,3/1,4-glucan (Barley, n=4, Glc beta1->3,4 Glc) exchange | Beta-1,3/1,4-glucan (Barley, n=4, Glc beta1->3,4 Glc) <=> | extracellular space | - | - | -
Beta-1,3/1,4-glucan (Barley, n=6, Glc beta1->3,4 Glc) exchange | Beta-1,3/1,4-glucan (Barley, n=6, Glc beta1->3,4 Glc) <=> | extracellular space | - | - | -
Gly asn L exchange | Gly asn L <=> | extracellular space | - | - | -
Gly asp L exchange | Gly asp L <=> | extracellular space | - | - | -
Gly-cys exchange | Gly-Cys <=> | extracellular space | - | - | -
Glycine exchange | Glycine <=> | extracellular space | - | - | -
EX_gly_gln_e | Gly-Gln <=> | extracellular space | - | - | -
Gly glu L exchange | Gly glu L <=> | extracellular space | - | - | -
EX_gly_leu_e | Gly-Leu <=> | extracellular space | - | - | -
Gly-met exchange | Gly-Met <=> | extracellular space | - | - | -
Gly-Phe exchange | Gly-Phe <=> | extracellular space | - | - | -
Gly pro L exchange | Gly pro L C7H12N2O3 <=> | extracellular space | - | - | -
Gly-tyr exchange | Gly-Tyr <=> | extracellular space | - | - | -
D-Glyceraldehyde exchange | D-Glyceraldehyde <=> | extracellular space | - | - | -
Glycine betaine exchange | Glycine betaine <=> | extracellular space | - | - | -
Glycerol 3-phosphate exchange | Glycerol 3-phosphate <=> | extracellular space | - | - | -
Glycerol exchange | Glycerol <=> | extracellular space | - | - | -
L glycinylglutamine exchange | L glycinylglutamine <=> | extracellular space | - | - | -
L glycinylglutamate exchange | L glycinylglutamate <=> | extracellular space | - | - | -
Exchange reaction for glycylglycine | Glycylglycine <=> | extracellular space | - | - | -
EX_glyglygln_e | Glycine-glycine-glutamine tripeptide <=> | extracellular space | - | - | -
L Glycinylmethionine exchange | L Glycinylmethionine <=> | extracellular space | - | - | -
Exchange reaction for glycylphenylalaine | Glycylphenylalanine <=> | extracellular space | - | - | -
L glycinylserine exchange | L glycinylserine <=> | extracellular space | - | - | -
Reduced glutathione exchange | Reduced glutathione <=> | extracellular space | - | - | -
Guanine exchange | Guanine <=> | extracellular space | - | - | -
H2 exchange | Hydrogen <=> | extracellular space | - | - | -
H2O exchange | H2O <=> | extracellular space | - | - | -
Hydrogen sulfide exchange | Hydrogen sulfide <=> | extracellular space | - | - | -
H+ exchange | H+ <=> | extracellular space | - | - | -
L-Histidine exchange | L-Histidine <=> | extracellular space | - | - | -
L histidinylglycine exchange | L histidinylglycine <=> | extracellular space | - | - | -
L histidinylhistidine exchange | L histidinylhistidine <=> | extracellular space | - | - | -
Hexanoate (n-C6:0) exchange | Hexanoate (n-C6:0) <=> | extracellular space | - | - | -
L-Isoleucine exchange | L-Isoleucine <=> | extracellular space | - | - | -
EX ind3ac LPAREN e RPAREN | Indole 3 acetate <=> | extracellular space | - | - | -
Myo-Inositol exchange | Myo-Inositol <=> | extracellular space | - | - | -
EX_istfrnA_e | Iron bound extracellular staphyloferrin A <=> | extracellular space | - | - | -
EX_istfrnB_e | Iron bound extracellular staphyloferrin B <=> | extracellular space | - | - | -
K+ exchange | Potassium <=> | extracellular space | - | - | -
Lactose exchange | Lactose <=> | extracellular space | - | - | -
L-Leucine exchange | L-Leucine <=> | extracellular space | - | - | -
Exchange reaction for leucylleucine | Leucylleucine <=> | extracellular space | - | - | -
Laminaribiose exchange | Laminaribiose <=> | extracellular space | - | - | -
L-Lysine exchange | L-Lysine <=> | extracellular space | - | - | -
EX_lysglugly_e | Lysine-glutamine-glycine tripeptide <=> | extracellular space | - | - | -
Maltose exchange | Maltose <=> | extracellular space | - | - | -
EX malthp LPAREN e RPAREN | Maltoheptaose <=> | extracellular space | - | - | -
Maltohexaose exchange | Maltohexaose <=> | extracellular space | - | - | -
Maltotriose exchange | Maltotriose <=> | extracellular space | - | - | -
Maltotetraose exchange | Maltotetraose <=> | extracellular space | - | - | -
EX_man6pglyc_e | 2(alpha-D-Mannosyl-6-phosphate)-D-glycerate <=> | extracellular space | - | - | -
D-Mannose exchange | D-Mannose <=> | extracellular space | - | - | -
Mannobiose (beta-1,4) exchange | Mannobiose (beta-1,4) <=> | extracellular space | - | - | -
Mannotriose (beta-1,4) exchange | Mannotriose (beta-1,4) <=> | extracellular space | - | - | -
Mannotetraose exchange | Mannotetraose <=> | extracellular space | - | - | -
Melibiose exchange | Melibiose <=> | extracellular space | - | - | -
Methanol exchange | Methanol <=> | extracellular space | - | - | -
Met L ala L exchange | Met L ala L C8H16N2O3S <=> | extracellular space | - | - | -
D-Methionine exchange | D-Methionine <=> | extracellular space | - | - | -
L-Methionine exchange | L-Methionine <=> | extracellular space | - | - | -
L methionine R oxide exchange | L methionine R oxide <=> | extracellular space | - | - | -
L Methionine S oxide exchange | L Methionine S oxide <=> | extracellular space | - | - | -
Mg exchange | Magnesium <=> | extracellular space | - | - | -
Mn2+ exchange | Manganese <=> | extracellular space | - | - | -
Molybdate exchange | Molybdate <=> | extracellular space | - | - | -
Methanesulfonate exchange | Methanesulfonate <=> | extracellular space | - | - | -
Ammonia exchange | Ammonium <=> | extracellular space | - | - | -
Nitrite exchange | Nitrite <=> | extracellular space | - | - | -
Nitrate exchange | Nitrate <=> | extracellular space | - | - | -
Nonanoate exchange | Nonanoate <=> | extracellular space | - | - | -
O2 exchange | O2 <=> | extracellular space | - | - | -
Octanoate (n-C8:0) exchange | Octanoate (n-C8:0) <=> | extracellular space | - | - | -
Ornithine exchange | Ornithine <=> | extracellular space | - | - | -
Oxalate exchange | Oxalate <=> | extracellular space | - | - | -
EX p xyl LPAREN e RPAREN | P-methyltoluene <=> | extracellular space | - | - | -
Phenylacetaldehyde exchange | Phenylacetaldehyde <=> | extracellular space | - | - | -
Phenylethyl alcohol exchange | Phenylethyl alcohol <=> | extracellular space | - | - | -
Phenethylamine exchange | Phenethylamine <=> | extracellular space | - | - | -
L-Phenylalanine exchange | L-Phenylalanine <=> | extracellular space | - | - | -
Protoheme exchange | Protoheme <=> | extracellular space | - | - | -
Phosphate exchange | Phosphate <=> | extracellular space | - | - | -
(R)-Pantothenate exchange | (R)-Pantothenate <=> | extracellular space | - | - | -
Propionate exchange | Propionate (n-C3:0) <=> | extracellular space | - | - | -
Propanoyl phosphate exchange | Propanoyl phosphate <=> | extracellular space | - | - | -
L-Proline exchange | L-Proline <=> | extracellular space | - | - | -
L-Prolinylglycine exchange | L-Prolinylglycine <=> | extracellular space | - | - | -
EX_prohisglu_e | Proline-histidine-glutamine tripeptide <=> | extracellular space | - | - | -
Putrescine exchange | Putrescine <=> | extracellular space | - | - | -
Pyoverdine  P putida specific  exchange | Pyoverdine P putida specific <=> | extracellular space | - | - | -
Pyruvate exchange | Pyruvate <=> | extracellular space | - | - | -
Raffinose exchange | Raffinose <=> | extracellular space | - | - | -
D-Ribose exchange | D-Ribose <=> | extracellular space | - | - | -
Riboflavin exchange | Riboflavin C17H20N4O6 <=> | extracellular space | - | - | -
L-Rhamnose exchange | L-Rhamnose <=> | extracellular space | - | - | -
EX s LPAREN e RPAREN | Sulfur <=> | extracellular space | - | - | -
4-Hydroxy-benzyl alcohol exchange | Salicylate <=> | extracellular space | - | - | -
Salmochelin S4 exchange | Salmochelin-S4 <=> | extracellular space | - | - | -
Salmochelin S4 Fe III exchange | Salmochelin-S4-Fe-III <=> | extracellular space | - | - | -
D-Sorbitol exchange | D-Sorbitol <=> | extracellular space | - | - | -
Selenate exchange | Selenate <=> | extracellular space | - | - | -
L-Serine exchange | L-Serine <=> | extracellular space | - | - | -
EX_serglugly_e | Serine-glutamine-glycine tripeptide <=> | extracellular space | - | - | -
Selenite exchange | Selenite <=> | extracellular space | - | - | -
Sulfite exchange | Sulfite <=> | extracellular space | - | - | -
Sulfate exchange | Sulfate <=> | extracellular space | - | - | -
Spermidine exchange | Spermidine <=> | extracellular space | - | - | -
EX_stfrnA_e | Staphyloferrin A <=> | extracellular space | - | - | -
EX_stfrnB_e | Staphyloferrin B <=> | extracellular space | - | - | -
Sucrose exchange | Sucrose <=> | extracellular space | - | - | -
EX_tagur_e | D-Tagaturonate <=> | extracellular space | - | - | -
Taurine exchange | Taurine <=> | extracellular space | - | - | -
Thiocyanate exchange | Thiocyanate <=> | extracellular space | - | - | -
Tetrathionate exchange | Tetrathionate <=> | extracellular space | - | - | -
EX_tgt_e | Tagatose <=> | extracellular space | - | - | -
Thiamin exchange | Thiamin <=> | extracellular space | - | - | -
L-Threonine exchange | L-Threonine <=> | extracellular space | - | - | -
Thymine exchange | Thymine <=> | extracellular space | - | - | -
2 4 6 Trinitrotoluene exchange | 2 4 6 Trinitrotoluene <=> | extracellular space | - | - | -
Trehalose exchange | Trehalose <=> | extracellular space | - | - | -
L-Tryptophan exchange | L-Tryptophan <=> | extracellular space | - | - | -
Thiosulfate exchange | Thiosulfate <=> | extracellular space | - | - | -
Trithionate Exchange | Trithionate <=> | extracellular space | - | - | -
L-Tyrosine exchange | L-Tyrosine <=> | extracellular space | - | - | -
Undecaprenyl diphosphate exchange | Undecaprenyl diphosphate <=> | extracellular space | - | - | -
Undecaprenyl phosphate exchange | Undecaprenyl phosphate <=> | extracellular space | - | - | -
Uracil exchange | Uracil <=> | extracellular space | - | - | -
Urea exchange | Urea <=> | extracellular space | - | - | -
L-Valine exchange | L-Valine <=> | extracellular space | - | - | -
Xylotriose exchange | Xylotriose <=> | extracellular space | - | - | -
D-Xylose exchange | D-Xylose <=> | extracellular space | - | - | -
Xylan (4 backbone units, 1 glcur side chain) exchange | Xylan (4 backbone units, 1 glcur side chain) <=> | extracellular space | - | - | -
Xylobiose exchange | Xylobiose <=> | extracellular space | - | - | -
Zinc exchange | Zinc <=> | extracellular space | - | - | -

Genes: bin_41_peg_1398, bin_41_peg_3218, bin_41_peg_6916, bin_41_peg_4477, bin_41_peg_7121, bin_41_peg_7293, bin_41_peg_2024, bin_41_peg_2158, bin_41_peg_5680, bin_41_peg_7001, bin_41_peg_1439, bin_41_peg_2424, bin_41_peg_2425, bin_41_peg_2426, bin_41_peg_2427